Path2Models BMID000000141008: Butirosin and neomycin biosynthesis
Organism: Yersinia enterocolitica serotype O:8 / biotype 1B (strain 8081)
3 reactions and 2 genes.
The model assigns no subsystems; reactions are grouped by the KEGG pathway of their KEGG reaction, so a group may be only a fragment of its pathway. Arrows are two-way because the pipeline did not curate directions.

- H(+) + beta-D-glucose 6-phosphate(2-) + ADP <=> ATP + D-glucopyranose in the intracellular. ATP:D-glucose 6-phosphotransferase (EC 2.7.1.1, 2.7.1.2), encoded by YE1225.
- 2 H(+) + NADH(2-) + flavin mononucleotide <=> FMNH2 + NAD(+) in the intracellular. FMNH2:NAD+ oxidoreductase (EC 1.5.1.-, 1.5.1.29, 1.5.1.39, 1.5.1.41, 1.5.1.42), encoded by YE0266.
- 2 H(+) + flavin mononucleotide + NADPH <=> FMNH2 + NADP(+) in the intracellular. FMNH2:NADP+ oxidoreductase (EC 1.5.1.-, 1.5.1.29, 1.5.1.38, 1.5.1.39), encoded by YE0266.